One subsystem of Path2Models BMID000000141887, a genome-scale metabolic model of Frankia alni (strain ACN14a): 7 reactions and 33 genes.
The model assigns no subsystems; reactions are grouped by the KEGG pathway of their KEGG reaction, so a group may be only a fragment of its pathway. Arrows are two-way because the pipeline did not curate directions.

1. ATP:(R)-glycerate 3-phosphotransferase, EC 2.7.1.31
   H(+) + 3-phospho-D-glycerate + ADP <=> D-glycerate + ATP  (intracellular)
   Genes: FRAAL6785 or MetaCyc_GJ82_5934_MONOMER or MetaCyc_GJ82_6681_MONOMER

2. D-Glyceraldehyde:NAD+ oxidoreductase, EC 1.2.1.3
   H2O + D-glyceraldehyde + NAD(+) <=> 2 H(+) + NADH(2-) + D-glycerate  (intracellular)
   Genes: FRAAL0200 or FRAAL0315 or FRAAL1665 or FRAAL2632 or FRAAL2896 or FRAAL3121 or FRAAL3375 or FRAAL3552 or FRAAL4413 or FRAAL4757 or FRAAL6082 or MetaCyc_GJ82_195_MONOMER or MetaCyc_GJ82_309_MONOMER or MetaCyc_GJ82_1636_MONOMER or MetaCyc_GJ82_2591_MONOMER or MetaCyc_GJ82_2852_MONOMER or MetaCyc_GJ82_3076_MONOMER or MetaCyc_GJ82_3328_MONOMER or MetaCyc_GJ82_3502_MONOMER or MetaCyc_GJ82_4349_MONOMER or MetaCyc_GJ82_4688_MONOMER or MetaCyc_GJ82_5979_MONOMER

3. acyl-CoA:1-acyl-sn-glycerol-3-phosphate 2-O-acyltransferase, EC 2.3.1.51
   a 1,2-diacylglycerol-3-phosphate + CoA <=> 1-acyl-sn-glycerol 3-phosphate + acyl-CoA  (intracellular)
   Genes: FRAAL4897 or FRAAL5087 or MetaCyc_GJ82_4827_MONOMER or MetaCyc_GJ82_5014_MONOMER

4. acyl-CoA:sn-glycerol-3-phosphate 1-O-acyltransferase, EC 2.3.1.15
   CoA + 1-acyl-sn-glycerol 3-phosphate <=> acyl-CoA + sn-glycerol 3-phosphate(2-)  (intracellular)
   Genes: FRAAL5805

5. ATP:glycerol 3-phosphotransferase, EC 2.7.1.30
   H(+) + sn-glycerol 3-phosphate(2-) + ADP <=> ATP + alditol  (intracellular)
   Genes: FRAAL4566 or MetaCyc_GJ82_4498_MONOMER

6. sn-glycerol-3-phosphate phosphohydrolase, EC 3.1.3.21
   H2O + sn-glycerol 3-phosphate(2-) <=> alditol + phosphate  (intracellular)
   Genes: FRAAL4566

7. Digalactosyl-diacylglycerol galactohydrolase, EC 3.2.1.22
   3-[alpha-D-galactosyl-(1->6)-beta-D-galactosyl]-1,2-diacyl-sn-glycerol + H2O <=> D-galactopyranose + 1,2-diacyl-3-beta-D-galactosyl-sn-glycerol  (intracellular)
   Genes: FRAAL4014

Subsystem: Glycerolipid metabolism